Methane metabolism in Borrelia burgdorferi (strain N40)
Subsystem of Path2Models BMID000000142392, a genome-scale metabolic model of Borrelia burgdorferi (strain N40). It holds 11 reactions and 8 genes.
The model assigns no subsystems; reactions are grouped by the KEGG pathway of their KEGG reaction, so a group may be only a fragment of its pathway. Arrows are two-way because the pipeline did not curate directions.

reaction | equation | compartment | EC | gene rule | PMID
MNXR2184_i: D-fructose-1,6-bisphosphate D-glyceraldehyde-3-phosphate-lyase (glycerone-phosphate-forming) | D-fructofuranose 1,6-bisphosphate(4-) ⇌ D-glyceraldehyde 3-phosphate + glycerone phosphate | intracellular | 4.1.2.13 | BbuN40_0445 | -
MNXR4195_i: 2-Phospho-D-glycerate 2,3-phosphomutase | 3-phospho-D-glycerate ⇌ 2-phospho-D-glycerate | intracellular | 5.4.2.1, 5.4.2.4 | BbuN40_0658 | -
MNXR1898_i: 2-phospho-D-glycerate hydro-lyase (phosphoenolpyruvate-forming) | H2O + phosphoenolpyruvate ⇌ 2-phospho-D-glycerate | intracellular | 4.2.1.11 | BbuN40_0337 | -
MNXR39694_i: ATP:D-fructose-6-phosphate 1-phosphotransferase | H(+) + D-fructofuranose 1,6-bisphosphate(4-) + ADP ⇌ ATP + beta-D-fructofuranose 6-phosphate(2-) | intracellular | 2.7.1.11 | BbuN40_0727 | -
MNXR39683_i: D-Fructose-1,6-bisphosphate 1-phosphohydrolase | H2O + D-fructofuranose 1,6-bisphosphate(4-) ⇌ beta-D-fructofuranose 6-phosphate(2-) + phosphate | intracellular | 3.1.3.11 | BbuN40_0727 | -
MNXR4502_i: acetyl-CoA:phosphate acetyltransferase | CoA + acetyl phosphate(2-) ⇌ acetyl-CoA(4-) + phosphate | intracellular | 2.3.1.8 | BbuN40_0589 | -
MNXR390_i: ATP:acetate phosphotransferase | acetyl phosphate(2-) + ADP ⇌ acetate + ATP | intracellular | 2.7.2.1, 2.7.2.15 | BbuN40_0622 | -
MNXR4414_i: ATP:pyruvate,water phosphotransferase | H2O + pyruvate + ATP ⇌ 2 H(+) + AMP + phosphoenolpyruvate + phosphate | intracellular | 2.7.9.2 | BbuN40_0348 | -
MNXR2619_i: 5,10-Methylenetetrahydrofolate:glycine hydroxymethyltransferase | (6R)-5,10-methylenetetrahydrofolate + H2O + glycine ⇌ L-serine + (6S)-5,6,7,8-tetrahydrofolate | intracellular | 2.1.2.1 | BbuN40_0601 | -
MNXR18595_i: 5,10-methylenetetrahydromethanopterin:glycine hydroxymethyltransferase | H2O + glycine + 5,10-methylenetetrahydromethanopterin(3-) ⇌ L-serine + 5,6,7,8-tetrahydromethanopterin(3-) | intracellular | 2.1.2.-, 2.1.2.1 | BbuN40_0601 | -
MNXR5465_i: L-Serine:glyoxylate aminotransferase | L-serine + glyoxylate ⇌ glycine + 3-hydroxypyruvate | intracellular | 2.6.1.45 | BbuN40_0601 | -